Glycerophospholipid Metabolism in Escherichia coli str. K-12 substr. MG1655 (part 2 of 2)
Subsystem of DHQTi (BioSystemsUM/BioISO), a genome-scale metabolic model of Escherichia coli str. K-12 substr. MG1655. It holds 246 reactions and 24 genes.

125. 2-acyl-glycerophospho-glycerol acyltransferase (n-C18:1) (2AGPGAT181), EC 2.3.1.40
   2-Acyl-sn-glycero-3-phosphoglycerol (n-C18:1) + ATP + octadecenoate (n-C18:1) -> AMP + Phosphatidylglycerol (dioctadec-11-enoyl, n-C18:1) + Diphosphate  (cytoplasm)
   Genes: aas [b2836]

126. aldose reductase (acetol) (ALR4x)
   Acetol + H+ + NADH -> (R)-Propane-1,2-diol + NAD+  (cytoplasm)
   Genes: gldA [b3945]

127. Glycerophosphodiester phosphodiesterase (Glycerophosphocholine) (GPDDA1), EC 3.1.4.46
   sn-Glycero-3-phosphocholine + H2O -> Choline + Glycerol 3-phosphate + H+  (cytoplasm)
   Genes: ugpQ [b3449]

128. Glycerophosphodiester phosphodiesterase (Glycerophosphocholine) (GPDDA1pp), EC 3.1.4.46
   sn-Glycero-3-phosphocholine + H2O -> Choline + Glycerol 3-phosphate + H+  (periplasm)
   Genes: glpQ [b2239]

129. Glycerophosphodiester phosphodiesterase (Glycerophosphoserine) (GPDDA3), EC 3.1.4.46
   Glycerophosphoserine + H2O -> Glycerol 3-phosphate + H+ + L-Serine  (cytoplasm)
   Genes: ugpQ [b3449]

130. Glycerophosphodiester phosphodiesterase (Glycerophosphoserine) (GPDDA3pp), EC 3.1.4.46
   Glycerophosphoserine + H2O -> Glycerol 3-phosphate + H+ + L-Serine  (periplasm)
   Genes: glpQ [b2239]

131. Glycerophosphodiester phosphodiesterase (Glycerophosphoinositol) (GPDDA5), EC 3.1.4.46
   sn-Glycero-3-phospho-1-inositol + H2O -> Glycerol 3-phosphate + H+ + myo-Inositol  (cytoplasm)
   Genes: ugpQ [b3449]

132. Glycerophosphodiester phosphodiesterase (Glycerophosphoinositol) (GPDDA5pp), EC 3.1.4.46
   sn-Glycero-3-phospho-1-inositol + H2O -> Glycerol 3-phosphate + H+ + myo-Inositol  (periplasm)
   Genes: glpQ [b2239]

133. Lysophospholipase L2 (2-acylglycerophosphotidate, n-C12:0) (LPLIPAL2A120), EC 3.1.1.5
   2-dodecanoyl-sn-glycerol 3-phosphate + H2O -> Dodecanoate (n-C12:0) + Glycerol 3-phosphate + 2 H+  (cytoplasm)
   Genes: pldB [b3825]

134. Lysophospholipase L2 (2-acylglycerophosphotidate, n-C14:0) (LPLIPAL2A140), EC 3.1.1.5
   2-tetradecanoyl-sn-glycerol 3-phosphate + H2O -> Glycerol 3-phosphate + 2 H+ + tetradecanoate (n-C14:0)  (cytoplasm)
   Genes: pldB [b3825]

135. Lysophospholipase L2 (2-acylglycerophosphotidate, n-C14:1) (LPLIPAL2A141), EC 3.1.1.5
   2-tetradec-7-enoyl-sn-glycerol 3-phosphate + H2O -> Glycerol 3-phosphate + 2 H+ + tetradecenoate (n-C14:1)  (cytoplasm)
   Genes: pldB [b3825]

136. Lysophospholipase L2 (2-acylglycerophosphotidate, n-C16:0) (LPLIPAL2A160), EC 3.1.1.5
   2-hexadecanoyl-sn-glycerol 3-phosphate + H2O -> Glycerol 3-phosphate + 2 H+ + Hexadecanoate (n-C16:0)  (cytoplasm)
   Genes: pldB [b3825]

137. Lysophospholipase L2 (2-acylglycerophosphotidate, n-C16:1) (LPLIPAL2A161), EC 3.1.1.5
   2-hexadec-9-enoyl-sn-glycerol 3-phosphate + H2O -> Glycerol 3-phosphate + 2 H+ + Hexadecenoate (n-C16:1)  (cytoplasm)
   Genes: pldB [b3825]

138. Lysophospholipase L2 (2-acylglycerophosphotidate, n-C18:0) (LPLIPAL2A180), EC 3.1.1.5
   2-octadecanoyl-sn-glycerol 3-phosphate + H2O -> Glycerol 3-phosphate + 2 H+ + octadecanoate (n-C18:0)  (cytoplasm)
   Genes: pldB [b3825]

139. Lysophospholipase L2 (2-acylglycerophosphotidate, n-C18:1) (LPLIPAL2A181), EC 3.1.1.5
   2-octadec-11-enoyl-sn-glycerol 3-phosphate + H2O -> Glycerol 3-phosphate + 2 H+ + octadecenoate (n-C18:1)  (cytoplasm)
   Genes: pldB [b3825]

140. Lysophospholipase L2 (2-acylglycerophosphoethanolamine, n-C12:0) (LPLIPAL2E120), EC 3.1.1.5
   2-Acyl-sn-glycero-3-phosphoethanolamine (n-C12:0) + H2O -> Dodecanoate (n-C12:0) + sn-Glycero-3-phosphoethanolamine + H+  (cytoplasm)
   Genes: pldB [b3825]

141. Lysophospholipase L2 (2-acylglycerophosphoethanolamine, n-C14:0) (LPLIPAL2E140), EC 3.1.1.5
   2-Acyl-sn-glycero-3-phosphoethanolamine (n-C14:0) + H2O -> sn-Glycero-3-phosphoethanolamine + H+ + tetradecanoate (n-C14:0)  (cytoplasm)
   Genes: pldB [b3825]

142. Lysophospholipase L2 (2-acylglycerophosphoethanolamine, n-C14:1) (LPLIPAL2E141), EC 3.1.1.5
   2-Acyl-sn-glycero-3-phosphoethanolamine (n-C14:1) + H2O -> sn-Glycero-3-phosphoethanolamine + H+ + tetradecenoate (n-C14:1)  (cytoplasm)
   Genes: pldB [b3825]

143. Lysophospholipase L2 (2-acylglycerophosphoethanolamine, n-C16:0) (LPLIPAL2E160), EC 3.1.1.5
   2-Acyl-sn-glycero-3-phosphoethanolamine (n-C16:0) + H2O -> sn-Glycero-3-phosphoethanolamine + H+ + Hexadecanoate (n-C16:0)  (cytoplasm)
   Genes: pldB [b3825]

144. Lysophospholipase L2 (2-acylglycerophosphoethanolamine, n-C16:1) (LPLIPAL2E161), EC 3.1.1.5
   2-Acyl-sn-glycero-3-phosphoethanolamine (n-C16:1) + H2O -> sn-Glycero-3-phosphoethanolamine + H+ + Hexadecenoate (n-C16:1)  (cytoplasm)
   Genes: pldB [b3825]

145. Lysophospholipase L2 (2-acylglycerophosphoethanolamine, n-C18:0) (LPLIPAL2E180), EC 3.1.1.5
   2-Acyl-sn-glycero-3-phosphoethanolamine (n-C18:0) + H2O -> sn-Glycero-3-phosphoethanolamine + H+ + octadecanoate (n-C18:0)  (cytoplasm)
   Genes: pldB [b3825]

146. Lysophospholipase L2 (2-acylglycerophosphoethanolamine, n-C18:1) (LPLIPAL2E181), EC 3.1.1.5
   2-Acyl-sn-glycero-3-phosphoethanolamine (n-C18:1) + H2O -> sn-Glycero-3-phosphoethanolamine + H+ + octadecenoate (n-C18:1)  (cytoplasm)
   Genes: pldB [b3825]

147. Lysophospholipase L2 (2-acylglycerophosphoglycerol, n-C12:0) (LPLIPAL2G120), EC 3.1.1.5
   2-Acyl-sn-glycero-3-phosphoglycerol (n-C12:0) + H2O -> Dodecanoate (n-C12:0) + Glycerophosphoglycerol + H+  (cytoplasm)
   Genes: pldB [b3825]

148. Lysophospholipase L2 (2-acylglycerophosphoglycerol, n-C14:0) (LPLIPAL2G140), EC 3.1.1.5
   2-Acyl-sn-glycero-3-phosphoglycerol (n-C14:0) + H2O -> Glycerophosphoglycerol + H+ + tetradecanoate (n-C14:0)  (cytoplasm)
   Genes: pldB [b3825]

149. Lysophospholipase L2 (2-acylglycerophosphoglycerol, n-C14:1) (LPLIPAL2G141), EC 3.1.1.5
   2-Acyl-sn-glycero-3-phosphoglycerol (n-C14:1) + H2O -> Glycerophosphoglycerol + H+ + tetradecenoate (n-C14:1)  (cytoplasm)
   Genes: pldB [b3825]

150. Lysophospholipase L2 (2-acylglycerophosphoglycerol, n-C16:0) (LPLIPAL2G160), EC 3.1.1.5
   2-Acyl-sn-glycero-3-phosphoglycerol (n-C16:0) + H2O -> Glycerophosphoglycerol + H+ + Hexadecanoate (n-C16:0)  (cytoplasm)
   Genes: pldB [b3825]

151. Lysophospholipase L2 (2-acylglycerophosphoglycerol, n-C16:1) (LPLIPAL2G161), EC 3.1.1.5
   2-Acyl-sn-glycero-3-phosphoglycerol (n-C16:1) + H2O -> Glycerophosphoglycerol + H+ + Hexadecenoate (n-C16:1)  (cytoplasm)
   Genes: pldB [b3825]

152. Lysophospholipase L2 (2-acylglycerophosphoglycerol, n-C18:0) (LPLIPAL2G180), EC 3.1.1.5
   2-Acyl-sn-glycero-3-phosphoglycerol (n-C18:0) + H2O -> Glycerophosphoglycerol + H+ + octadecanoate (n-C18:0)  (cytoplasm)
   Genes: pldB [b3825]

153. Lysophospholipase L2 (2-acylglycerophosphoglycerol, n-C18:1) (LPLIPAL2G181), EC 3.1.1.5
   2-Acyl-sn-glycero-3-phosphoglycerol (n-C18:1) + H2O -> Glycerophosphoglycerol + H+ + octadecenoate (n-C18:1)  (cytoplasm)
   Genes: pldB [b3825]

154. phosphatidylglycerol phosphate phosphatase (periplasm, n-C14:0) (PGPP120pp), EC 3.1.3.27
   H2O + Phosphatidylglycerophosphate (didodecanoyl, n-C12:0) -> Phosphatidylglycerol (didodecanoyl, n-C12:0) + Phosphate  (periplasm)
   Genes: pgpA [b0418] or pgpB [b1278]

155. cardiolipin synthase (periplasmic, n-C12:0) (CLPNS120pp)
   2 Phosphatidylglycerol (didodecanoyl, n-C12:0) <-> cardiolipin (tetradodecanoyl, n-C12:0) + Glycerol  (periplasm)
   Genes: clsB [b0789] or clsA [b1249]

156. cardiolipin hydrolase (periplasm, n-C12:0) (CLPNH120pp)
   cardiolipin (tetradodecanoyl, n-C12:0) + H2O -> H+ + 1,2-didodecanoyl-sn-glycerol 3-phosphate + Phosphatidylglycerol (didodecanoyl, n-C12:0)  (periplasm)

157. Phosphatidate phosphatase (periplasmic, n-C12:0) (PAPA120pp), EC 3.1.3.4
   H2O + 1,2-didodecanoyl-sn-glycerol 3-phosphate -> 1,2-Diacyl-sn-glycerol (didodecanoyl, n-C12:0) + Phosphate  (periplasm)
   Genes: pgpB [b1278]

158. Phospholipase A1 (phosphatidate, n-C12:0) (periplasm) (PLIPA1A120pp), EC 3.1.1.32
   H2O + 1,2-didodecanoyl-sn-glycerol 3-phosphate -> 2-dodecanoyl-sn-glycerol 3-phosphate + Dodecanoate (n-C12:0)  (periplasm)
   Genes: pldA [b3821]

159. Phospholipase A2 (phosphatidate, n-C12:0) (periplasm) (PLIPA2A120pp), EC 3.1.1.4
   H2O + 1,2-didodecanoyl-sn-glycerol 3-phosphate -> 1-dodecanoyl-sn-glycerol 3-phosphate + Dodecanoate (n-C12:0) + H+  (periplasm)
   Genes: pldA [b3821]

160. Lysophospholipase L1 (2-acylglycerophosphotidate, n-C12:0) (periplasm) (LPLIPAL1A120pp), EC 3.1.1.5
   1-dodecanoyl-sn-glycerol 3-phosphate + H2O -> Dodecanoate (n-C12:0) + Glycerol 3-phosphate + H+  (periplasm)
   Genes: tesA [b0494]

161. Phospholipase A1 (phosphatidylglycerol, n-C12:0) (periplasm) (PLIPA1G120pp), EC 3.1.1.32
   H2O + Phosphatidylglycerol (didodecanoyl, n-C12:0) -> 2-Acyl-sn-glycero-3-phosphoglycerol (n-C12:0) + Dodecanoate (n-C12:0) + H+  (periplasm)
   Genes: pldA [b3821]

162. Phospholipase A2 (phosphatidylglycerol, n-C12:0) (periplasm) (PLIPA2G120pp), EC 3.1.1.4
   H2O + Phosphatidylglycerol (didodecanoyl, n-C12:0) -> 1-Acyl-sn-glycero-3-phosphoglycerol (n-C12:0) + Dodecanoate (n-C12:0) + H+  (periplasm)
   Genes: pldA [b3821]

163. Lysophospholipase L1 (2-acylglycerophosphoglycerol, n-C12:0) (periplasm) (LPLIPAL1G120pp), EC 3.1.1.5
   1-Acyl-sn-glycero-3-phosphoglycerol (n-C12:0) + H2O -> Dodecanoate (n-C12:0) + Glycerophosphoglycerol + H+  (periplasm)
   Genes: tesA [b0494]

164. Glycerophosphodiester phosphodiesterase (Glycerophosphoglycerol) (GPDDA4pp), EC 3.1.4.46
   Glycerophosphoglycerol + H2O -> Glycerol + Glycerol 3-phosphate + H+  (periplasm)
   Genes: glpQ [b2239]

165. cardiolipin synthase (periplasmic, n-C14:0) (CLPNS140pp)
   2 Phosphatidylglycerol (ditetradecanoyl, n-C14:0) <-> cardiolipin (tetratetradecanoyl, n-C14:0) + Glycerol  (periplasm)
   Genes: clsA [b1249] or clsB [b0789]

166. cardiolipin hydrolase (periplasm, n-C14:0) (CLPNH140pp)
   cardiolipin (tetratetradecanoyl, n-C14:0) + H2O -> H+ + 1,2-ditetradecanoyl-sn-glycerol 3-phosphate + Phosphatidylglycerol (ditetradecanoyl, n-C14:0)  (periplasm)

167. Phosphatidate phosphatase (periplasmic, n-C14:0) (PAPA140pp), EC 3.1.3.4
   H2O + 1,2-ditetradecanoyl-sn-glycerol 3-phosphate -> 1,2-Diacyl-sn-glycerol (ditetradecanoyl, n-C14:0) + Phosphate  (periplasm)
   Genes: pgpB [b1278]

168. Phospholipase A1 (phosphatidate, n-C14:0) (periplasm) (PLIPA1A140pp), EC 3.1.1.32
   H2O + 1,2-ditetradecanoyl-sn-glycerol 3-phosphate -> 2-tetradecanoyl-sn-glycerol 3-phosphate + tetradecanoate (n-C14:0)  (periplasm)
   Genes: pldA [b3821]

169. Phospholipase A2 (phosphatidate, n-C14:0) (periplasm) (PLIPA2A140pp), EC 3.1.1.4
   H2O + 1,2-ditetradecanoyl-sn-glycerol 3-phosphate -> 1-tetradecanoyl-sn-glycerol 3-phosphate + H+ + tetradecanoate (n-C14:0)  (periplasm)
   Genes: pldA [b3821]

170. Lysophospholipase L1 (2-acylglycerophosphotidate, n-C14:0) (periplasm) (LPLIPAL1A140pp), EC 3.1.1.5
   1-tetradecanoyl-sn-glycerol 3-phosphate + H2O -> Glycerol 3-phosphate + H+ + tetradecanoate (n-C14:0)  (periplasm)
   Genes: tesA [b0494]

171. Phospholipase A1 (phosphatidylglycerol, n-C14:0) (periplasm) (PLIPA1G140pp), EC 3.1.1.32
   H2O + Phosphatidylglycerol (ditetradecanoyl, n-C14:0) -> 2-Acyl-sn-glycero-3-phosphoglycerol (n-C14:0) + H+ + tetradecanoate (n-C14:0)  (periplasm)
   Genes: pldA [b3821]

172. Phospholipase A2 (phosphatidylglycerol, n-C14:0) (periplasm) (PLIPA2G140pp), EC 3.1.1.4
   H2O + Phosphatidylglycerol (ditetradecanoyl, n-C14:0) -> 1-Acyl-sn-glycero-3-phosphoglycerol (n-C14:0) + H+ + tetradecanoate (n-C14:0)  (periplasm)
   Genes: pldA [b3821]

173. Lysophospholipase L1 (2-acylglycerophosphoglycerol, n-C14:0) (periplasm) (LPLIPAL1G140pp), EC 3.1.1.5
   1-Acyl-sn-glycero-3-phosphoglycerol (n-C14:0) + H2O -> Glycerophosphoglycerol + H+ + tetradecanoate (n-C14:0)  (periplasm)
   Genes: tesA [b0494]

174. cardiolipin synthase (periplasmic, n-C14:1) (CLPNS141pp)
   2 Phosphatidylglycerol (ditetradec-7-enoyl, n-C14:1) <-> cardiolipin (tetratetradec-7-enoyl, n-C14:1) + Glycerol  (periplasm)
   Genes: clsB [b0789] or clsA [b1249]

175. cardiolipin hydrolase (periplasm, n-C14:1) (CLPNH141pp)
   cardiolipin (tetratetradec-7-enoyl, n-C14:1) + H2O -> H+ + 1,2-ditetradec-7-enoyl-sn-glycerol 3-phosphate + Phosphatidylglycerol (ditetradec-7-enoyl, n-C14:1)  (periplasm)

176. Phosphatidate phosphatase (periplasmic, n-C14:1) (PAPA141pp), EC 3.1.3.4
   H2O + 1,2-ditetradec-7-enoyl-sn-glycerol 3-phosphate -> 1,2-Diacyl-sn-glycerol (ditetradec-7-enoyl, n-C14:1) + Phosphate  (periplasm)
   Genes: pgpB [b1278]

177. Phospholipase A1 (phosphatidate, n-C14:1) (periplasm) (PLIPA1A141pp), EC 3.1.1.32
   H2O + 1,2-ditetradec-7-enoyl-sn-glycerol 3-phosphate -> 2-tetradec-7-enoyl-sn-glycerol 3-phosphate + tetradecenoate (n-C14:1)  (periplasm)
   Genes: pldA [b3821]

178. Phospholipase A2 (phosphatidate, n-C14:1) (periplasm) (PLIPA2A141pp), EC 3.1.1.4
   H2O + 1,2-ditetradec-7-enoyl-sn-glycerol 3-phosphate -> 1-tetradec-7-enoyl-sn-glycerol 3-phosphate + H+ + tetradecenoate (n-C14:1)  (periplasm)
   Genes: pldA [b3821]

179. Lysophospholipase L1 (2-acylglycerophosphotidate, n-C14:1) (periplasm) (LPLIPAL1A141pp), EC 3.1.1.5
   1-tetradec-7-enoyl-sn-glycerol 3-phosphate + H2O -> Glycerol 3-phosphate + H+ + tetradecenoate (n-C14:1)  (periplasm)
   Genes: tesA [b0494]

180. Phospholipase A1 (phosphatidylglycerol, n-C14:1) (periplasm) (PLIPA1G141pp), EC 3.1.1.32
   H2O + Phosphatidylglycerol (ditetradec-7-enoyl, n-C14:1) -> 2-Acyl-sn-glycero-3-phosphoglycerol (n-C14:1) + H+ + tetradecenoate (n-C14:1)  (periplasm)
   Genes: pldA [b3821]

181. Phospholipase A2 (phosphatidylglycerol, n-C14:1) (periplasm) (PLIPA2G141pp), EC 3.1.1.4
   H2O + Phosphatidylglycerol (ditetradec-7-enoyl, n-C14:1) -> 1-Acyl-sn-glycero-3-phosphoglycerol (n-C14:1) + H+ + tetradecenoate (n-C14:1)  (periplasm)
   Genes: pldA [b3821]

182. Lysophospholipase L1 (2-acylglycerophosphoglycerol, n-C14:1) (periplasm) (LPLIPAL1G141pp), EC 3.1.1.5
   1-Acyl-sn-glycero-3-phosphoglycerol (n-C14:1) + H2O -> Glycerophosphoglycerol + H+ + tetradecenoate (n-C14:1)  (periplasm)
   Genes: tesA [b0494]

183. cardiolipin synthase (periplasmic, n-C16:0) (CLPNS160pp)
   2 Phosphatidylglycerol (dihexadecanoyl, n-C16:0) <-> cardiolipin (tetrahexadecanoyl, n-C16:0) + Glycerol  (periplasm)
   Genes: clsB [b0789] or clsA [b1249]

184. cardiolipin hydrolase (periplasm, n-C16:0) (CLPNH160pp)
   cardiolipin (tetrahexadecanoyl, n-C16:0) + H2O -> H+ + 1,2-dihexadecanoyl-sn-glycerol 3-phosphate + Phosphatidylglycerol (dihexadecanoyl, n-C16:0)  (periplasm)

185. Phosphatidate phosphatase (periplasmic, n-C16:0) (PAPA160pp), EC 3.1.3.4
   H2O + 1,2-dihexadecanoyl-sn-glycerol 3-phosphate -> 1,2-Diacyl-sn-glycerol (dihexadecanoyl, n-C16:0) + Phosphate  (periplasm)
   Genes: pgpB [b1278]

186. Phospholipase A1 (phosphatidate, n-C16:0) (periplasm) (PLIPA1A160pp), EC 3.1.1.32
   H2O + 1,2-dihexadecanoyl-sn-glycerol 3-phosphate -> 2-hexadecanoyl-sn-glycerol 3-phosphate + Hexadecanoate (n-C16:0)  (periplasm)
   Genes: pldA [b3821]

187. Phospholipase A2 (phosphatidate, n-C16:0) (periplasm) (PLIPA2A160pp), EC 3.1.1.4
   H2O + 1,2-dihexadecanoyl-sn-glycerol 3-phosphate -> 1-hexadecanoyl-sn-glycerol 3-phosphate + H+ + Hexadecanoate (n-C16:0)  (periplasm)
   Genes: pldA [b3821]

188. Lysophospholipase L1 (2-acylglycerophosphotidate, n-C16:0) (periplasm) (LPLIPAL1A160pp), EC 3.1.1.5
   1-hexadecanoyl-sn-glycerol 3-phosphate + H2O -> Glycerol 3-phosphate + H+ + Hexadecanoate (n-C16:0)  (periplasm)
   Genes: tesA [b0494]

189. Phospholipase A1 (phosphatidylglycerol, n-C16:0) (periplasm) (PLIPA1G160pp), EC 3.1.1.32
   H2O + Phosphatidylglycerol (dihexadecanoyl, n-C16:0) -> 2-Acyl-sn-glycero-3-phosphoglycerol (n-C16:0) + H+ + Hexadecanoate (n-C16:0)  (periplasm)
   Genes: pldA [b3821]

190. Phospholipase A2 (phosphatidylglycerol, n-C16:0) (periplasm) (PLIPA2G160pp), EC 3.1.1.4
   H2O + Phosphatidylglycerol (dihexadecanoyl, n-C16:0) -> 1-Acyl-sn-glycero-3-phosphoglycerol (n-C16:0) + H+ + Hexadecanoate (n-C16:0)  (periplasm)
   Genes: pldA [b3821]

191. Lysophospholipase L1 (2-acylglycerophosphoglycerol, n-C16:0) (periplasm) (LPLIPAL1G160pp), EC 3.1.1.5
   1-Acyl-sn-glycero-3-phosphoglycerol (n-C16:0) + H2O -> Glycerophosphoglycerol + H+ + Hexadecanoate (n-C16:0)  (periplasm)
   Genes: tesA [b0494]

192. cardiolipin synthase (periplasmic, n-C16:1) (CLPNS161pp)
   2 Phosphatidylglycerol (dihexadec-9-enoyl, n-C16:1) <-> cardiolipin (tetrahexadec-9-enoyl, n-C16:1) + Glycerol  (periplasm)
   Genes: clsA [b1249] or clsB [b0789]

193. cardiolipin hydrolase (periplasm, n-C16:1) (CLPNH161pp)
   cardiolipin (tetrahexadec-9-enoyl, n-C16:1) + H2O -> H+ + 1,2-dihexadec-9-enoyl-sn-glycerol 3-phosphate + Phosphatidylglycerol (dihexadec-9-enoyl, n-C16:1)  (periplasm)

194. Phosphatidate phosphatase (periplasmic, n-C16:1) (PAPA161pp), EC 3.1.3.4
   H2O + 1,2-dihexadec-9-enoyl-sn-glycerol 3-phosphate -> 1,2-Diacyl-sn-glycerol (dihexadec-9-enoyl, n-C16:1) + Phosphate  (periplasm)
   Genes: pgpB [b1278]

195. Phospholipase A1 (phosphatidate, n-C16:1) (periplasm) (PLIPA1A161pp), EC 3.1.1.32
   H2O + 1,2-dihexadec-9-enoyl-sn-glycerol 3-phosphate -> 2-hexadec-9-enoyl-sn-glycerol 3-phosphate + Hexadecenoate (n-C16:1)  (periplasm)
   Genes: pldA [b3821]

196. Phospholipase A2 (phosphatidate, n-C16:1) (periplasm) (PLIPA2A161pp), EC 3.1.1.4
   H2O + 1,2-dihexadec-9-enoyl-sn-glycerol 3-phosphate -> 1-hexadec-9-enoyl-sn-glycerol 3-phosphate + H+ + Hexadecenoate (n-C16:1)  (periplasm)
   Genes: pldA [b3821]

197. Lysophospholipase L1 (2-acylglycerophosphotidate, n-C16:1) (periplasm) (LPLIPAL1A161pp), EC 3.1.1.5
   1-hexadec-9-enoyl-sn-glycerol 3-phosphate + H2O -> Glycerol 3-phosphate + H+ + Hexadecenoate (n-C16:1)  (periplasm)
   Genes: tesA [b0494]

198. Phospholipase A1 (phosphatidylglycerol, n-C16:1) (periplasm) (PLIPA1G161pp), EC 3.1.1.32
   H2O + Phosphatidylglycerol (dihexadec-9-enoyl, n-C16:1) -> 2-Acyl-sn-glycero-3-phosphoglycerol (n-C16:1) + H+ + Hexadecenoate (n-C16:1)  (periplasm)
   Genes: pldA [b3821]

199. Phospholipase A2 (phosphatidylglycerol, n-C16:1) (periplasm) (PLIPA2G161pp), EC 3.1.1.4
   H2O + Phosphatidylglycerol (dihexadec-9-enoyl, n-C16:1) -> 1-Acyl-sn-glycero-3-phosphoglycerol (n-C16:1) + H+ + Hexadecenoate (n-C16:1)  (periplasm)
   Genes: pldA [b3821]

200. Lysophospholipase L1 (2-acylglycerophosphoglycerol, n-C16:1) (periplasm) (LPLIPAL1G161pp), EC 3.1.1.5
   1-Acyl-sn-glycero-3-phosphoglycerol (n-C16:1) + H2O -> Glycerophosphoglycerol + H+ + Hexadecenoate (n-C16:1)  (periplasm)
   Genes: tesA [b0494]

201. cardiolipin synthase (periplasmic, n-C18:0) (CLPNS180pp)
   2 Phosphatidylglycerol (dioctadecanoyl, n-C18:0) <-> cardiolipin (tetraoctadecanoyl, n-C18:0) + Glycerol  (periplasm)
   Genes: clsB [b0789] or clsA [b1249]

202. cardiolipin hydrolase (periplasm, n-C18:0) (CLPNH180pp)
   cardiolipin (tetraoctadecanoyl, n-C18:0) + H2O -> H+ + 1,2-dioctadecanoyl-sn-glycerol 3-phosphate + Phosphatidylglycerol (dioctadecanoyl, n-C18:0)  (periplasm)

203. Phosphatidate phosphatase (periplasmic, n-C18:0) (PAPA180pp), EC 3.1.3.4
   H2O + 1,2-dioctadecanoyl-sn-glycerol 3-phosphate -> 1,2-Diacyl-sn-glycerol (dioctadecanoyl, n-C18:0) + Phosphate  (periplasm)
   Genes: pgpB [b1278]

204. Phospholipase A1 (phosphatidate, n-C18:0) (periplasm) (PLIPA1A180pp), EC 3.1.1.32
   H2O + 1,2-dioctadecanoyl-sn-glycerol 3-phosphate -> 2-octadecanoyl-sn-glycerol 3-phosphate + octadecanoate (n-C18:0)  (periplasm)
   Genes: pldA [b3821]

205. Phospholipase A2 (phosphatidate, n-C18:0) (periplasm) (PLIPA2A180pp), EC 3.1.1.4
   H2O + 1,2-dioctadecanoyl-sn-glycerol 3-phosphate -> 1-octadecanoyl-sn-glycerol 3-phosphate + H+ + octadecanoate (n-C18:0)  (periplasm)
   Genes: pldA [b3821]

206. Lysophospholipase L1 (2-acylglycerophosphotidate, n-C18:0) (periplasm) (LPLIPAL1A180pp), EC 3.1.1.5
   1-octadecanoyl-sn-glycerol 3-phosphate + H2O -> Glycerol 3-phosphate + H+ + octadecanoate (n-C18:0)  (periplasm)
   Genes: tesA [b0494]

207. Phospholipase A1 (phosphatidylglycerol, n-C18:0) (periplasm) (PLIPA1G180pp), EC 3.1.1.32
   H2O + Phosphatidylglycerol (dioctadecanoyl, n-C18:0) -> 2-Acyl-sn-glycero-3-phosphoglycerol (n-C18:0) + H+ + octadecanoate (n-C18:0)  (periplasm)
   Genes: pldA [b3821]

208. Phospholipase A2 (phosphatidylglycerol, n-C18:0) (periplasm) (PLIPA2G180pp), EC 3.1.1.4
   H2O + Phosphatidylglycerol (dioctadecanoyl, n-C18:0) -> 1-Acyl-sn-glycero-3-phosphoglycerol (n-C18:0) + H+ + octadecanoate (n-C18:0)  (periplasm)
   Genes: pldA [b3821]

209. Lysophospholipase L1 (2-acylglycerophosphoglycerol, n-C18:0) (periplasm) (LPLIPAL1G180pp), EC 3.1.1.5
   1-Acyl-sn-glycero-3-phosphoglycerol (n-C18:0) + H2O -> Glycerophosphoglycerol + H+ + octadecanoate (n-C18:0)  (periplasm)
   Genes: tesA [b0494]

210. cardiolipin synthase (periplasmic, n-C18:1) (CLPNS181pp)
   2 Phosphatidylglycerol (dioctadec-11-enoyl, n-C18:1) <-> cardiolipin (tetraoctadec-11-enoyl, n-C18:1) + Glycerol  (periplasm)
   Genes: clsB [b0789] or clsA [b1249]

211. cardiolipin hydrolase (periplasm, n-C18:1) (CLPNH181pp)
   cardiolipin (tetraoctadec-11-enoyl, n-C18:1) + H2O -> H+ + 1,2-dioctadec-11-enoyl-sn-glycerol 3-phosphate + Phosphatidylglycerol (dioctadec-11-enoyl, n-C18:1)  (periplasm)

212. Phosphatidate phosphatase (periplasmic, n-C18:1) (PAPA181pp), EC 3.1.3.4
   H2O + 1,2-dioctadec-11-enoyl-sn-glycerol 3-phosphate -> 1,2-Diacyl-sn-glycerol (dioctadec-11-enoyl, n-C18:1) + Phosphate  (periplasm)
   Genes: pgpB [b1278]

213. Phospholipase A1 (phosphatidate, n-C18:1) (periplasm) (PLIPA1A181pp), EC 3.1.1.32
   H2O + 1,2-dioctadec-11-enoyl-sn-glycerol 3-phosphate -> 2-octadec-11-enoyl-sn-glycerol 3-phosphate + octadecenoate (n-C18:1)  (periplasm)
   Genes: pldA [b3821]

214. Phospholipase A2 (phosphatidate, n-C18:1) (periplasm) (PLIPA2A181pp), EC 3.1.1.4
   H2O + 1,2-dioctadec-11-enoyl-sn-glycerol 3-phosphate -> 1-octadec-11-enoyl-sn-glycerol 3-phosphate + H+ + octadecenoate (n-C18:1)  (periplasm)
   Genes: pldA [b3821]

215. Lysophospholipase L1 (2-acylglycerophosphotidate, n-C18:1) (periplasm) (LPLIPAL1A181pp), EC 3.1.1.5
   1-octadec-11-enoyl-sn-glycerol 3-phosphate + H2O -> Glycerol 3-phosphate + H+ + octadecenoate (n-C18:1)  (periplasm)
   Genes: tesA [b0494]

216. Phospholipase A1 (phosphatidylglycerol, n-C18:1) (periplasm) (PLIPA1G181pp), EC 3.1.1.32
   H2O + Phosphatidylglycerol (dioctadec-11-enoyl, n-C18:1) -> 2-Acyl-sn-glycero-3-phosphoglycerol (n-C18:1) + H+ + octadecenoate (n-C18:1)  (periplasm)
   Genes: pldA [b3821]

217. Phospholipase A2 (phosphatidylglycerol, n-C18:1) (periplasm) (PLIPA2G181pp), EC 3.1.1.4
   H2O + Phosphatidylglycerol (dioctadec-11-enoyl, n-C18:1) -> 1-Acyl-sn-glycero-3-phosphoglycerol (n-C18:1) + H+ + octadecenoate (n-C18:1)  (periplasm)
   Genes: pldA [b3821]

218. Lysophospholipase L1 (2-acylglycerophosphoglycerol, n-C18:1) (periplasm) (LPLIPAL1G181pp), EC 3.1.1.5
   1-Acyl-sn-glycero-3-phosphoglycerol (n-C18:1) + H2O -> Glycerophosphoglycerol + H+ + octadecenoate (n-C18:1)  (periplasm)
   Genes: tesA [b0494]

219. phosphatidylglycerol phosphate phosphatase (periplasm, n-C14:0) (PGPP140pp), EC 3.1.3.27
   H2O + Phosphatidylglycerophosphate (ditetradecanoyl, n-C14:0) -> Phosphatidylglycerol (ditetradecanoyl, n-C14:0) + Phosphate  (periplasm)
   Genes: pgpA [b0418] or pgpB [b1278]

220. phosphatidylglycerol phosphate phosphatase (periplasm, n-C14:1) (PGPP141pp), EC 3.1.3.27
   H2O + Phosphatidylglycerophosphate (ditetradec-7-enoyl, n-C14:1) -> Phosphatidylglycerol (ditetradec-7-enoyl, n-C14:1) + Phosphate  (periplasm)
   Genes: pgpA [b0418] or pgpB [b1278]

221. phosphatidylglycerol phosphate phosphatase (periplasm, n-C16:0) (PGPP160pp), EC 3.1.3.27
   H2O + Phosphatidylglycerophosphate (dihexadecanoyl, n-C16:0) -> Phosphatidylglycerol (dihexadecanoyl, n-C16:0) + Phosphate  (periplasm)
   Genes: pgpA [b0418] or pgpB [b1278]

222. phosphatidylglycerol phosphate phosphatase (periplasm, n-C16:1) (PGPP161pp), EC 3.1.3.27
   H2O + Phosphatidylglycerophosphate (dihexadec-9-enoyl, n-C16:1) -> Phosphatidylglycerol (dihexadec-9-enoyl, n-C16:1) + Phosphate  (periplasm)
   Genes: pgpA [b0418] or pgpB [b1278]

223. phosphatidylglycerol phosphate phosphatase (periplasm, n-C18:0) (PGPP180pp), EC 3.1.3.27
   H2O + Phosphatidylglycerophosphate (dioctadecanoyl, n-C18:0) -> Phosphatidylglycerol (dioctadecanoyl, n-C18:0) + Phosphate  (periplasm)
   Genes: pgpA [b0418] or pgpB [b1278]

224. phosphatidylglycerol phosphate phosphatase (periplasm, n-C18:1) (PGPP181pp), EC 3.1.3.27
   H2O + Phosphatidylglycerophosphate (dioctadec-11-enoyl, n-C18:1) -> Phosphatidylglycerol (dioctadec-11-enoyl, n-C18:1) + Phosphate  (periplasm)
   Genes: pgpA [b0418] or pgpB [b1278]

225. Phospholipase A1 (phosphatidylethanolamine, n-C12:0) (periplasm) (PLIPA1E120pp), EC 3.1.1.32
   H2O + phosphatidylethanolamine (didodecanoyl, n-C12:0) -> 2-Acyl-sn-glycero-3-phosphoethanolamine (n-C12:0) + Dodecanoate (n-C12:0) + H+  (periplasm)
   Genes: pldA [b3821]

226. Phospholipase A1 (phosphatidylethanolamine, n-C14:0) (periplasm) (PLIPA1E140pp), EC 3.1.1.32
   H2O + phosphatidylethanolamine (ditetradecanoyl, n-C14:0) -> 2-Acyl-sn-glycero-3-phosphoethanolamine (n-C14:0) + H+ + tetradecanoate (n-C14:0)  (periplasm)
   Genes: pldA [b3821]

227. Phospholipase A1 (phosphatidylethanolamine, n-C14:1) (periplasm) (PLIPA1E141pp), EC 3.1.1.32
   H2O + phosphatidylethanolamine (ditetradec-7-enoyl, n-C14:1) -> 2-Acyl-sn-glycero-3-phosphoethanolamine (n-C14:1) + H+ + tetradecenoate (n-C14:1)  (periplasm)
   Genes: pldA [b3821]

228. Phospholipase A1 (phosphatidylethanolamine, n-C16:0) (periplasm) (PLIPA1E160pp), EC 3.1.1.32
   H2O + phosphatidylethanolamine (dihexadecanoyl, n-C16:0) -> 2-Acyl-sn-glycero-3-phosphoethanolamine (n-C16:0) + H+ + Hexadecanoate (n-C16:0)  (periplasm)
   Genes: pldA [b3821]

229. Phospholipase A1 (phosphatidylethanolamine, n-C16:1) (periplasm) (PLIPA1E161pp), EC 3.1.1.32
   H2O + phosphatidylethanolamine (dihexadec-9enoyl, n-C16:1) -> 2-Acyl-sn-glycero-3-phosphoethanolamine (n-C16:1) + H+ + Hexadecenoate (n-C16:1)  (periplasm)
   Genes: pldA [b3821]

230. Phospholipase A1 (phosphatidylethanolamine, n-C18:0) (periplasm) (PLIPA1E180pp), EC 3.1.1.32
   H2O + phosphatidylethanolamine (dioctadecanoyl, n-C18:0) -> 2-Acyl-sn-glycero-3-phosphoethanolamine (n-C18:0) + H+ + octadecanoate (n-C18:0)  (periplasm)
   Genes: pldA [b3821]

231. Phospholipase A1 (phosphatidylethanolamine, n-C18:1) (periplasm) (PLIPA1E181pp), EC 3.1.1.32
   H2O + phosphatidylethanolamine (dioctadec-11-enoyl, n-C18:1) -> 2-Acyl-sn-glycero-3-phosphoethanolamine (n-C18:1) + H+ + octadecenoate (n-C18:1)  (periplasm)
   Genes: pldA [b3821]

232. Phospholipase A2 (phosphatidylethanolamine, n-C12:0) (periplasm) (PLIPA2E120pp), EC 3.1.1.4
   H2O + phosphatidylethanolamine (didodecanoyl, n-C12:0) -> 1-Acyl-sn-glycero-3-phosphoethanolamine (n-C12:0) + Dodecanoate (n-C12:0) + H+  (periplasm)
   Genes: pldA [b3821]

233. Lysophospholipase L1 (2-acylglycerophosphoethanolamine, n-C12:0) (periplasm) (LPLIPAL1E120pp), EC 3.1.1.5
   1-Acyl-sn-glycero-3-phosphoethanolamine (n-C12:0) + H2O -> Dodecanoate (n-C12:0) + sn-Glycero-3-phosphoethanolamine + H+  (periplasm)
   Genes: tesA [b0494]

234. Glycerophosphodiester phosphodiesterase (Glycerophosphoethanolamine) (GPDDA2pp), EC 3.1.4.46
   sn-Glycero-3-phosphoethanolamine + H2O -> Ethanolamine + Glycerol 3-phosphate + H+  (periplasm)
   Genes: glpQ [b2239]

235. Phospholipase A2 (phosphatidylethanolamine, n-C14:0) (periplasm) (PLIPA2E140pp), EC 3.1.1.4
   H2O + phosphatidylethanolamine (ditetradecanoyl, n-C14:0) -> 1-Acyl-sn-glycero-3-phosphoethanolamine (n-C14:0) + H+ + tetradecanoate (n-C14:0)  (periplasm)
   Genes: pldA [b3821]

236. Lysophospholipase L1 (2-acylglycerophosphoethanolamine, n-C14:0) (periplasm) (LPLIPAL1E140pp), EC 3.1.1.5
   1-Acyl-sn-glycero-3-phosphoethanolamine (n-C14:0) + H2O -> sn-Glycero-3-phosphoethanolamine + H+ + tetradecanoate (n-C14:0)  (periplasm)
   Genes: tesA [b0494]

237. Phospholipase A2 (phosphatidylethanolamine, n-C14:1) (periplasm) (PLIPA2E141pp), EC 3.1.1.4
   H2O + phosphatidylethanolamine (ditetradec-7-enoyl, n-C14:1) -> 1-Acyl-sn-glycero-3-phosphoethanolamine (n-C14:1) + H+ + tetradecenoate (n-C14:1)  (periplasm)
   Genes: pldA [b3821]

238. Lysophospholipase L1 (2-acylglycerophosphoethanolamine, n-C14:1) (periplasm) (LPLIPAL1E141pp), EC 3.1.1.5
   1-Acyl-sn-glycero-3-phosphoethanolamine (n-C14:1) + H2O -> sn-Glycero-3-phosphoethanolamine + H+ + tetradecenoate (n-C14:1)  (periplasm)
   Genes: tesA [b0494]

239. Phospholipase A2 (phosphatidylethanolamine, n-C16:0) (periplasm) (PLIPA2E160pp), EC 3.1.1.4
   H2O + phosphatidylethanolamine (dihexadecanoyl, n-C16:0) -> 1-Acyl-sn-glycero-3-phosphoethanolamine (n-C16:0) + H+ + Hexadecanoate (n-C16:0)  (periplasm)
   Genes: pldA [b3821]

240. Lysophospholipase L1 (2-acylglycerophosphoethanolamine, n-C16:0) (periplasm) (LPLIPAL1E160pp), EC 3.1.1.5
   1-Acyl-sn-glycero-3-phosphoethanolamine (n-C16:0) + H2O -> sn-Glycero-3-phosphoethanolamine + H+ + Hexadecanoate (n-C16:0)  (periplasm)
   Genes: tesA [b0494]

241. Phospholipase A2 (phosphatidylethanolamine, n-C16:1) (periplasm) (PLIPA2E161pp), EC 3.1.1.4
   H2O + phosphatidylethanolamine (dihexadec-9enoyl, n-C16:1) -> 1-Acyl-sn-glycero-3-phosphoethanolamine (n-C16:1) + H+ + Hexadecenoate (n-C16:1)  (periplasm)
   Genes: pldA [b3821]

242. Lysophospholipase L1 (2-acylglycerophosphoethanolamine, n-C16:1) (periplasm) (LPLIPAL1E161pp), EC 3.1.1.5
   1-Acyl-sn-glycero-3-phosphoethanolamine (n-C16:1) + H2O -> sn-Glycero-3-phosphoethanolamine + H+ + Hexadecenoate (n-C16:1)  (periplasm)
   Genes: tesA [b0494]

243. Phospholipase A2 (phosphatidylethanolamine, n-C18:0) (periplasm) (PLIPA2E180pp), EC 3.1.1.4
   H2O + phosphatidylethanolamine (dioctadecanoyl, n-C18:0) -> 1-Acyl-sn-glycero-3-phosphoethanolamine (n-C18:0) + H+ + octadecanoate (n-C18:0)  (periplasm)
   Genes: pldA [b3821]

244. Lysophospholipase L1 (2-acylglycerophosphoethanolamine, n-C18:0) (periplasm) (LPLIPAL1E180pp), EC 3.1.1.5
   1-Acyl-sn-glycero-3-phosphoethanolamine (n-C18:0) + H2O -> sn-Glycero-3-phosphoethanolamine + H+ + octadecanoate (n-C18:0)  (periplasm)
   Genes: tesA [b0494]

245. Phospholipase A2 (phosphatidylethanolamine, n-C18:1) (periplasm) (PLIPA2E181pp), EC 3.1.1.4
   H2O + phosphatidylethanolamine (dioctadec-11-enoyl, n-C18:1) -> 1-Acyl-sn-glycero-3-phosphoethanolamine (n-C18:1) + H+ + octadecenoate (n-C18:1)  (periplasm)
   Genes: pldA [b3821]

246. Lysophospholipase L1 (2-acylglycerophosphoethanolamine, n-C18:1) (periplasm) (LPLIPAL1E181pp), EC 3.1.1.5
   1-Acyl-sn-glycero-3-phosphoethanolamine (n-C18:1) + H2O -> sn-Glycero-3-phosphoethanolamine + H+ + octadecenoate (n-C18:1)  (periplasm)
   Genes: tesA [b0494]